AGORA2 Treponema denticola ATCC 35404: Propanoate metabolism
Organism: Treponema denticola ATCC 35404
4 reactions and 4 genes.

- Acetoacetate + ATP + CoA -> Acetoacetyl-CoA + AMP + Diphosphate in the cytosol. Acetoacetyl Coenzyme A:Acetate Coa-Transferase (EC 6.2.1.16), encoded by unknown gene and (HMPREF9721_RS04395 or HMPREF9721_RS02625). Rhea 16120; KEGG R01357; MetaNetX MNXR95136.
- 2-Oxobutanoate + CoA -> Formate + Propanoyl-CoA in the cytosol. 2-Oxobutanoate formate lyase (EC 2.3.1.54), no gene assigned. MetaNetX MNXR3938.
- phosphate + Propanoyl-CoA -> CoA + Propanoyl phosphate in the cytosol. Phosphate acetyltransferase (EC 2.3.1.8), encoded by HMPREF9721_RS07410. MetaNetX MNXR4501.
- ADP + Propanoyl phosphate <-> ATP + Propionate in the cytosol. Propionate kinase (EC 2.7.2.1), encoded by HMPREF9721_RS11690. MetaNetX MNXR4375.

Genes: HMPREF9721_RS04395, HMPREF9721_RS02625, HMPREF9721_RS11690, HMPREF9721_RS07410